Pathway: Degradation of aromatic compounds - Hydrogenimonas thermophila
KEGG pathway htm01220
Organism: Hydrogenimonas thermophila (Prokaryotes > Bacteria > Campylobacterota > Hydrogenimonas)
Genes are placed on KEGG's reference pathway by orthology. The organism may not use every step.
Class: Pathway map

Reactions:
  Phenol => 4-Hydroxybenzoate. 4-Hydroxybenzoate <=> Phenol + CO2 (R01238, EC 4.1.1.61). Catalysed by flavin prenyltransferase: RZR91_06810.
  1-Hydroxymethylnaphthalene => 1-Naphthaldehyde. 1-Hydroxymethylnaphthalene + NAD+ <=> 1-Naphthaldehyde + NADH + H+ (R06917, EC 1.1.1.1). Catalysed by alcohol dehydrogenase: RZR91_01280.
  (2-Naphthyl)methanol => 2-Naphthaldehyde. (2-Naphthyl)methanol + NAD+ <=> 2-Naphthaldehyde + NADH + H+ (R06927, EC 1.1.1.1). Catalysed by alcohol dehydrogenase: RZR91_01280.
